# Arginine and proline metabolism - Staphylococcus aureus subsp. aureus ST228/15532 (MRSA)
KEGG pathway sauk00330
Organism: Staphylococcus aureus subsp. aureus ST228/15532 (MRSA) (Prokaryotes > Bacteria > Bacilli > Staphylococcus)
Projected from a reference pathway through KEGG orthologs, so not all of it need apply to this organism.
Class: Metabolism > Amino acid metabolism

Proline metabolism (module M00972, complete in this genome)
(1) L-Ornithine <=> L-Glutamate 5-semialdehyde. L-Ornithine + 2-Oxoglutarate <=> L-Glutamate 5-semialdehyde + L-Glutamate (R00667, EC 2.6.1.13). Catalysed by ornithine--oxo-acid transaminase: rocD1 (SAI3T3_1001350), rocD (SAI3T3_1006690).
(2) L-Glutamate 5-semialdehyde <=> (S)-1-Pyrroline-5-carboxylate. L-Glutamate 5-semialdehyde <=> (S)-1-Pyrroline-5-carboxylate + H2O (R03314). Non-enzymatic.
(3) (S)-1-Pyrroline-5-carboxylate <=> L-Proline. L-Proline + NAD+ <=> (S)-1-Pyrroline-5-carboxylate + NADH + H+ (R01248, EC 1.5.1.2). Catalysed by pyrroline-5-carboxylate reductase: SAI3T3_1010910. Alternatively: L-Proline + NADP+ <=> (S)-1-Pyrroline-5-carboxylate + NADPH + H+ (R01251, EC 1.5.1.2). Catalysed by pyrroline-5-carboxylate reductase: SAI3T3_1010910.
(4) L-Proline => (S)-1-Pyrroline-5-carboxylate. L-Proline + Quinone <=> (S)-1-Pyrroline-5-carboxylate + Hydroquinone (R01253, EC 1.5.5.2). Catalysed by proline dehydrogenase: SAI3T3_1012970.

Further reactions
- N4-Acetylaminobutanal => 4-Acetamidobutanoate. N4-Acetylaminobutanal + NAD+ + H2O <=> 4-Acetamidobutanoate + NADH + H+ (R05050, EC 1.2.1.3). Catalysed by aldehyde dehydrogenase (NAD+): SAI3T3_1001200, aldA (SAI3T3_1015630).
- L-Glutamate 5-semialdehyde => L-Glutamate. L-Glutamate 5-semialdehyde + NADP+ + H2O <=> L-Glutamate + NADPH + H+ (R13148, EC 1.2.1.88). Catalysed by 1-pyrroline-5-carboxylate dehydrogenase: rocA (SAI3T3_1019010).
- L-Arginine => L-Ornithine. L-Arginine + H2O <=> L-Ornithine + Urea (R00551, EC 3.5.3.1). Catalysed by arginase: arg (SAI3T3_1015990).
- N(omega)-Hydroxyarginine => Nitric oxide. 2 N(omega)-Hydroxyarginine + Reduced flavodoxin + 2 Oxygen <=> 2 L-Citrulline + 2 Nitric oxide + Oxidized flavodoxin + 2 H2O (R11713, EC 1.14.14.47). Catalysed by nitric-oxide synthase, bacterial: SAI3T3_1014520.
- L-Arginine => N(omega)-Hydroxyarginine. 2 L-Arginine + 2 Reduced flavodoxin + 2 Oxygen <=> 2 N(omega)-Hydroxyarginine + 2 Oxidized flavodoxin + 2 H2O (R11712, EC 1.14.14.47). Catalysed by nitric-oxide synthase, bacterial: SAI3T3_1014520.
- 4-Aminobutyraldehyde => 4-Aminobutanoate. 4-Aminobutyraldehyde + NADP+ + H2O <=> 4-Aminobutanoate + NADPH + H+ (R01986, EC 1.2.1.3). Catalysed by aldehyde dehydrogenase (NAD+): SAI3T3_1001200, aldA.
- 4-Aminobutyraldehyde => 4-Aminobutanoate. 4-Aminobutyraldehyde + NAD+ + H2O <=> 4-Aminobutanoate + NADH + H+ (R02549, EC 1.2.1.3). Catalysed by aldehyde dehydrogenase (NAD+): SAI3T3_1001200, aldA.
- L-Glutamate 5-semialdehyde => L-Glutamate. L-Glutamate 5-semialdehyde + NAD+ + H2O <=> L-Glutamate + NADH + H+ (R00245, EC 1.2.1.88). Catalysed by 1-pyrroline-5-carboxylate dehydrogenase: rocA.
- (S)-1-Pyrroline-5-carboxylate => L-Glutamate. (S)-1-Pyrroline-5-carboxylate + NAD+ + 2 H2O <=> L-Glutamate + NADH + H+ (R00707, EC 1.2.1.88). Catalysed by 1-pyrroline-5-carboxylate dehydrogenase: rocA.
- L-1-Pyrroline-3-hydroxy-5-carboxylate => Hydroxyproline. Hydroxyproline + NAD+ <=> L-1-Pyrroline-3-hydroxy-5-carboxylate + NADH + H+ (R03291, EC 1.5.1.2). Catalysed by pyrroline-5-carboxylate reductase: SAI3T3_1010910.
- L-1-Pyrroline-3-hydroxy-5-carboxylate => Hydroxyproline. Hydroxyproline + NADP+ <=> L-1-Pyrroline-3-hydroxy-5-carboxylate + NADPH + H+ (R03293, EC 1.5.1.2). Catalysed by pyrroline-5-carboxylate reductase: SAI3T3_1010910.
- L-4-Hydroxyglutamate semialdehyde => L-erythro-4-Hydroxyglutamate. L-erythro-4-Hydroxyglutamate + NADH + H+ <=> L-4-Hydroxyglutamate semialdehyde + NAD+ + H2O (R05051, EC 1.2.1.88). Catalysed by 1-pyrroline-5-carboxylate dehydrogenase: rocA.
- L-erythro-4-Hydroxyglutamate => (4R)-4-Hydroxy-2-oxoglutarate. D-Aspartate + (4R)-4-Hydroxy-2-oxoglutarate <=> Oxaloacetate + L-erythro-4-Hydroxyglutamate (R05053, EC 2.6.1.21). Catalysed by D-alanine transaminase: SAI3T3_1012850.
- L-1-Pyrroline-3-hydroxy-5-carboxylate => L-erythro-4-Hydroxyglutamate. L-1-Pyrroline-3-hydroxy-5-carboxylate + NAD+ + 2 H2O <=> L-erythro-4-Hydroxyglutamate + NADH + H+ (R04444, EC 1.2.1.88). Catalysed by 1-pyrroline-5-carboxylate dehydrogenase: rocA.
- L-1-Pyrroline-3-hydroxy-5-carboxylate => L-erythro-4-Hydroxyglutamate. L-1-Pyrroline-3-hydroxy-5-carboxylate + NADP+ + 2 H2O <=> L-erythro-4-Hydroxyglutamate + NADPH + H+ (R04445, EC 1.2.1.88). Catalysed by 1-pyrroline-5-carboxylate dehydrogenase: rocA.

Modules complete in this genome
- Proline degradation, proline => glutamate (M00970)
- Proline metabolism (M00972)
